Transport, Inner Membrane in Escherichia coli (genome 562.11345) (part 2 of 2)
Subsystem of BiGGr 562_11345, a genome-scale metabolic model of Escherichia coli (genome 562.11345). It holds 301 reactions and 265 genes.
The model file names no subsystems; reactions are grouped by the subsystem or pathway that their identifiers have in BiGG, VMH, KEGG or MetaCyc, so a group may be only a fragment of its pathway.

159. Na+/myo-inositol symporter (periplasm) (INOSTt4pp)
   myo-inositol [periplasm] + sodium(1+) [periplasm] -> myo-inositol [cytosol] + sodium(1+) [cytosol]
   Genes: ECHADIGB_01043

160. L-methionine R-oxide transport via ABC system (periplasm) (METSOX2abcpp)
   ATP(4-) [cytosol] + water [cytosol] + L-methionine (R)-S-oxide [periplasm] -> ADP(3-) [cytosol] + hydron [cytosol] + L-methionine (R)-S-oxide [cytosol] + hydrogenphosphate [cytosol]

161. methanesulfonate transport via ABC system (periplasm) (MSO3abcpp)
   ATP(4-) [cytosol] + water [cytosol] + methanesulfonate [periplasm] -> ADP(3-) [cytosol] + hydron [cytosol] + methanesulfonate [cytosol] + hydrogenphosphate [cytosol]
   Genes: ECHADIGB_04481 and ECHADIGB_04478 and ECHADIGB_04480

162. maltose transport via ABC system (periplasm) (MALTabcpp), EC 3.6.3.19
   ATP(4-) [cytosol] + water [cytosol] + maltose [periplasm] -> ADP(3-) [cytosol] + hydron [cytosol] + maltose [cytosol] + hydrogenphosphate [cytosol]
   Genes: ECHADIGB_00665 and ECHADIGB_00662 and ECHADIGB_00666 and ECHADIGB_00664

163. Mannose-6-phosphate transport via phosphate antiport (periplasm) (MAN6Pt6_2pp)
   alpha-D-mannose 6-phosphate(2-) [periplasm] + 2 hydrogenphosphate [cytosol] -> alpha-D-mannose 6-phosphate(2-) [cytosol] + 2 hydrogenphosphate [periplasm]
   Genes: ECHADIGB_01062

164. Cobinamide transport via ABC system (uptake, periplasm) (CBIuabcpp), EC 3.6.3.33
   ATP(4-) [cytosol] + cobinamide [periplasm] + water [cytosol] -> ADP(3-) [cytosol] + cobinamide [cytosol] + hydron [cytosol] + hydrogenphosphate [cytosol]
   Genes: ECHADIGB_03296 and ECHADIGB_00150 and ECHADIGB_03298

165. mannitol transport via PEP:Pyr PTS (periplasm) (MNLptspp)
   D-mannitol [periplasm] + phosphonatoenolpyruvate [cytosol] -> D-mannitol 1-phosphate(2-) [cytosol] + pyruvate [cytosol]
   Genes: (ECHADIGB_02409 and ECHADIGB_01185 and ECHADIGB_02408) or (ECHADIGB_02409 and ECHADIGB_01864 and ECHADIGB_01865 and ECHADIGB_02408) or (ECHADIGB_02409 and ECHADIGB_02122 and ECHADIGB_02125 and ECHADIGB_02123 and ECHADIGB_02408)

166. NMN permease (periplasm) (NMNPtpp)
   NMN(-) [periplasm] -> NMN(-) [cytosol]
   Genes: ECHADIGB_04719

167. Pantothenate sodium symporter (periplasm) (PNTOt4pp)
   sodium(1+) [periplasm] + (R)-pantothenate [periplasm] -> sodium(1+) [cytosol] + (R)-pantothenate [cytosol]
   Genes: ECHADIGB_01548

168. L-proline transport via ABC system (periplasm) (PROabcpp)
   ATP(4-) [cytosol] + water [cytosol] + L-proline [periplasm] -> ADP(3-) [cytosol] + hydron [cytosol] + hydrogenphosphate [cytosol] + L-proline [cytosol]
   Genes: ECHADIGB_02149 and ECHADIGB_02148 and ECHADIGB_02147

169. Na+/Proline-L symporter (periplasm) (PROt4pp)
   sodium(1+) [periplasm] + L-proline [periplasm] -> sodium(1+) [cytosol] + L-proline [cytosol]
   Genes: ECHADIGB_04240

170. putrescine transport via ABC system (periplasm) (PTRCabcpp), EC 3.6.3.31
   ATP(4-) [cytosol] + water [cytosol] + 1,4-butanediammonium [periplasm] -> ADP(3-) [cytosol] + hydron [cytosol] + hydrogenphosphate [cytosol] + 1,4-butanediammonium [cytosol]
   Genes: (ECHADIGB_04565 and ECHADIGB_04564 and ECHADIGB_04562 and ECHADIGB_04563) or (ECHADIGB_03657 and ECHADIGB_03659 and ECHADIGB_03658 and ECHADIGB_03660) or (ECHADIGB_04018 and ECHADIGB_04017 and ECHADIGB_04019 and ECHADIGB_04020)

171. Adenosylcobalamin transport via ABC system (periplasm) (ADOCBLabcpp)
   cobamamide [periplasm] + ATP(4-) [cytosol] + water [cytosol] -> cobamamide [cytosol] + ADP(3-) [cytosol] + hydron [cytosol] + hydrogenphosphate [cytosol]
   Genes: ECHADIGB_03298 and ECHADIGB_00150 and ECHADIGB_03296

172. L-carnitine transport via ABC system (periplasm) (CRNabcpp)
   ATP(4-) [cytosol] + (R)-carnitine [periplasm] + water [cytosol] -> ADP(3-) [cytosol] + (R)-carnitine [cytosol] + hydron [cytosol] + hydrogenphosphate [cytosol]
   Genes: ECHADIGB_02147 and ECHADIGB_02149 and ECHADIGB_02148

173. crotonobetaine transport via ABC system (periplasm) (CTBTabcpp)
   ATP(4-) [cytosol] + (E)-4-(trimethylammonio)but-2-enoate [periplasm] + water [cytosol] -> ADP(3-) [cytosol] + (E)-4-(trimethylammonio)but-2-enoate [cytosol] + hydron [cytosol] + hydrogenphosphate [cytosol]
   Genes: ECHADIGB_02148 and ECHADIGB_02149 and ECHADIGB_02147

174. D-ribose transport via ABC system (periplasm) (RIBabcpp), EC 3.6.3.17
   ATP(4-) [cytosol] + water [cytosol] + D-ribofuranose [periplasm] -> ADP(3-) [cytosol] + hydron [cytosol] + hydrogenphosphate [cytosol] + D-ribofuranose [cytosol]
   Genes: (ECHADIGB_00463 and ECHADIGB_00465 and ECHADIGB_00464 and ECHADIGB_00462) or (ECHADIGB_00974 and ECHADIGB_00973 and ECHADIGB_00975 and ECHADIGB_00976)

175. Glycerol-3-phosphate : phosphate antiporter (periplasm) (GLYC3Pt6pp)
   sn-glycerol 3-phosphate(2-) [periplasm] + hydrogenphosphate [cytosol] -> sn-glycerol 3-phosphate(2-) [cytosol] + hydrogenphosphate [periplasm]
   Genes: ECHADIGB_02580

176. glycolate transport via sodium symport (periplasm) (GLYCLTt4pp)
   glycolate [periplasm] + sodium(1+) [periplasm] -> glycolate [cytosol] + sodium(1+) [cytosol]
   Genes: ECHADIGB_00630

177. glycerol transport via channel (periplasm) (GLYCtpp)
   glycerol [cytosol] <-> glycerol [periplasm]
   Genes: ECHADIGB_00789

178. H2O transport via diffusion (periplasm) (H2Otpp)
   water [periplasm] <-> water [cytosol]
   Genes: ECHADIGB_04538

179. L-glutamine transport via ABC system (periplasm) (GLNabcpp), EC 3.6.3.21
   ATP(4-) [cytosol] + L-glutamine [periplasm] + water [cytosol] -> ADP(3-) [cytosol] + L-glutamine [cytosol] + hydron [cytosol] + hydrogenphosphate [cytosol]
   Genes: ECHADIGB_04613 and ECHADIGB_04615 and ECHADIGB_04614

180. L-glutamate transport via ABC system (periplasm) (GLUabcpp), EC 3.6.3.21
   ATP(4-) [cytosol] + L-glutamate(1-) [periplasm] + water [cytosol] -> ADP(3-) [cytosol] + L-glutamate(1-) [cytosol] + hydron [cytosol] + hydrogenphosphate [cytosol]
   Genes: ECHADIGB_04817 and ECHADIGB_04815 and ECHADIGB_04816 and ECHADIGB_04818

181. L-histidine transport via ABC system (periplasm) (HISabcpp), EC 3.6.3.21
   ATP(4-) [cytosol] + water [cytosol] + L-histidine zwitterion [periplasm] -> ADP(3-) [cytosol] + hydron [cytosol] + L-histidine zwitterion [cytosol] + hydrogenphosphate [cytosol]
   Genes: ECHADIGB_02513 and ECHADIGB_02514 and ECHADIGB_02512 and ECHADIGB_02511

182. Na+/glutamate symport (periplasm) (GLUt4pp)
   L-glutamate(1-) [periplasm] + sodium(1+) [periplasm] -> L-glutamate(1-) [cytosol] + sodium(1+) [cytosol]
   Genes: ECHADIGB_01130

183. Glyceraldehyde facilitated diffusion (periplasm) (GLYALDtpp)
   D-glyceraldehyde [periplasm] <-> D-glyceraldehyde [cytosol]
   Genes: ECHADIGB_00789

184. D-glucose transport via PEP:Pyr PTS (periplasm) (GLCptspp)
   D-glucopyranose [periplasm] + phosphonatoenolpyruvate [cytosol] -> D-glucopyranose 6-phosphate(2-) [cytosol] + pyruvate [cytosol]
   Genes: (ECHADIGB_03390 and ECHADIGB_02409 and ECHADIGB_02407 and ECHADIGB_02408) or (ECHADIGB_04040 and ECHADIGB_02408 and ECHADIGB_02409 and ECHADIGB_02407) or (ECHADIGB_03185 and ECHADIGB_02409 and ECHADIGB_03186 and ECHADIGB_03187 and ECHADIGB_02408)

185. Urea transport via facilitate diffusion (periplasm) (UREAtpp)
   carbamimidic acid [periplasm] <-> carbamimidic acid [cytosol]
   Genes: ECHADIGB_00789

186. sn-Glycerol 3-phosphate transport via ABC system (periplasm) (GLYC3Pabcpp), EC 3.6.3.20
   ATP(4-) [cytosol] + sn-glycerol 3-phosphate(2-) [periplasm] + water [cytosol] -> ADP(3-) [cytosol] + sn-glycerol 3-phosphate(2-) [cytosol] + hydron [cytosol] + hydrogenphosphate [cytosol]
   Genes: ECHADIGB_01369 and ECHADIGB_01370 and ECHADIGB_01368 and ECHADIGB_01371

187. D-galactose transport via ABC system (periplasm) (GALabcpp), EC 3.6.3.17
   ATP(4-) [cytosol] + alpha-D-galactose [periplasm] + water [cytosol] -> ADP(3-) [cytosol] + alpha-D-galactose [cytosol] + hydron [cytosol] + hydrogenphosphate [cytosol]
   Genes: (ECHADIGB_02671 and ECHADIGB_02670 and ECHADIGB_02669) or (ECHADIGB_00465 and ECHADIGB_00463 and ECHADIGB_00464 and ECHADIGB_00462)

188. arsenite efflux via ATP hydrolysis (periplasm) (ASO3t8pp), EC 3.6.3.16
   arsenite(3-) [cytosol] + ATP(4-) [cytosol] + water [cytosol] -> ADP(3-) [cytosol] + arsenite(3-) [periplasm] + hydron [cytosol] + hydrogenphosphate [cytosol]
   Genes: ECHADIGB_01291

189. cellobiose transport via PEP:Pyr PTS (CELBpts)
   cellobiose [extracellular space] + phosphonatoenolpyruvate [cytosol] -> 6-phosphonato-beta-D-glucosyl-(1->4)-D-glucose(2-) [cytosol] + pyruvate [cytosol]
   Genes: (ECHADIGB_02111 and ECHADIGB_02408 and ECHADIGB_02409) or (ECHADIGB_02408 and ECHADIGB_03270 and ECHADIGB_03271 and ECHADIGB_03272 and ECHADIGB_02409)

190. D-mannose transport via PEP:Pyr PTS (periplasm) (MANptspp)
   D-mannopyranose [periplasm] + phosphonatoenolpyruvate [cytosol] -> alpha-D-mannose 6-phosphate(2-) [cytosol] + pyruvate [cytosol]
   Genes: ECHADIGB_03185 and ECHADIGB_03186 and ECHADIGB_03187 and ECHADIGB_02408 and ECHADIGB_02409

191. maltose transport via PEP:Pyr PTS (periplasm) (MALTptspp)
   maltose [periplasm] + phosphonatoenolpyruvate [cytosol] -> alpha-maltose 6'-phosphate(2-) [cytosol] + pyruvate [cytosol]
   Genes: ECHADIGB_03390 and ECHADIGB_02407 and ECHADIGB_02409 and ECHADIGB_02408

192. D-cysteine uptake via ABC system (periplasm) (CYSDabcpp)
   ATP(4-) [cytosol] + D-cysteine zwitterion [periplasm] + water [cytosol] -> ADP(3-) [cytosol] + D-cysteine zwitterion [cytosol] + hydron [cytosol] + hydrogenphosphate [cytosol]

193. D-glucose transport via ABC system (periplasm) (GLCabcpp), EC 3.6.3.17
   ATP(4-) [cytosol] + D-glucopyranose [periplasm] + water [cytosol] -> ADP(3-) [cytosol] + D-glucopyranose [cytosol] + hydron [cytosol] + hydrogenphosphate [cytosol]
   Genes: ECHADIGB_02670 and ECHADIGB_02671 and ECHADIGB_02669

194. O-Acetyl-L-serine export via facilitated transport (ACSERtpp)
   O-acetyl-L-serine [cytosol] -> O-acetyl-L-serine [periplasm]
   Genes: ECHADIGB_02247 or ECHADIGB_03757

195. sn-glycerol-3-phosphoglycerol transport via ABC system (periplasm) (G3PGabcpp)
   ATP(4-) [cytosol] + sn-glycero-3-phosphoglycerol(1-) [periplasm] + water [cytosol] -> ADP(3-) [cytosol] + sn-glycero-3-phosphoglycerol(1-) [cytosol] + hydron [cytosol] + hydrogenphosphate [cytosol]
   Genes: ECHADIGB_01371 and ECHADIGB_01370 and ECHADIGB_01368 and ECHADIGB_01369

196. sn-glycerol-3-phosphoethanolamine transport via ABC system (periplasm) (G3PIabcpp)
   ATP(4-) [cytosol] + 1-(sn-glycero-3-O-phosphonato)-1D-myo-inositol [periplasm] + water [cytosol] -> ADP(3-) [cytosol] + 1-(sn-glycero-3-O-phosphonato)-1D-myo-inositol [cytosol] + hydron [cytosol] + hydrogenphosphate [cytosol]
   Genes: ECHADIGB_01371 and ECHADIGB_01370 and ECHADIGB_01368 and ECHADIGB_01369

197. sn-glycerol-3-phosphoserine transport via ABC system (periplasm) (G3PSabcpp)
   ATP(4-) [cytosol] + sn-glycero-3-phosphoserine(1-) [periplasm] + water [cytosol] -> ADP(3-) [cytosol] + sn-glycero-3-phosphoserine(1-) [cytosol] + hydron [cytosol] + hydrogenphosphate [cytosol]
   Genes: ECHADIGB_01371 and ECHADIGB_01370 and ECHADIGB_01368 and ECHADIGB_01369

198. phosphatidate transport via ABC system (n-C16:0, periplasm) (PA160abcpp)
   ATP(4-) [cytosol] + water [cytosol] + 1,2-dihexadecanoyl-sn-glycerol-3-phosphate(2-) [cytosol] -> ADP(3-) [cytosol] + hydron [cytosol] + 1,2-dihexadecanoyl-sn-glycerol-3-phosphate(2-) [periplasm] + hydrogenphosphate [cytosol]
   Genes: ECHADIGB_04501

199. D-alanyl-D-alanine (DalaDala) transport via ABC system (periplasm) (ALAALAabcpp)
   D-alanyl-D-alanine zwitterion [periplasm] + ATP(4-) [cytosol] + water [cytosol] -> ADP(3-) [cytosol] + D-alanyl-D-alanine zwitterion [cytosol] + hydron [cytosol] + hydrogenphosphate [cytosol]
   Genes: (ECHADIGB_01238 and ECHADIGB_01240 and ECHADIGB_01239 and ECHADIGB_01242 and ECHADIGB_01241) or (ECHADIGB_03709 and ECHADIGB_03708 and ECHADIGB_03705 and ECHADIGB_03707 and ECHADIGB_03706)

200. sn-glycerol-3-phosphoethanolamine transport via ABC system (periplasm) (G3PEabcpp)
   ATP(4-) [cytosol] + glycerophosphatidylethanolamine [periplasm] + water [cytosol] -> ADP(3-) [cytosol] + glycerophosphatidylethanolamine [cytosol] + hydron [cytosol] + hydrogenphosphate [cytosol]
   Genes: ECHADIGB_01371 and ECHADIGB_01370 and ECHADIGB_01368 and ECHADIGB_01369

201. sn-glycerol-3-phosphocholine transport via ABC system (periplasm) (G3PCabcpp)
   ATP(4-) [cytosol] + choline alfoscerate [periplasm] + water [cytosol] -> ADP(3-) [cytosol] + choline alfoscerate [cytosol] + hydron [cytosol] + hydrogenphosphate [cytosol]
   Genes: ECHADIGB_01371 and ECHADIGB_01370 and ECHADIGB_01368 and ECHADIGB_01369

202. 1,2 diacylglycerol transport via flipping (periplasm to cytoplasm, n-C14:1) (12DGR141tipp)
   1,2-di-(7Z-tetradecenoyl)-sn-glycerol [periplasm] -> 1,2-di-(7Z-tetradecenoyl)-sn-glycerol [cytosol]

203. L-Prolinylglycine (Pro-Gly) transport via ABC system (periplasm) (PROGLYabcpp)
   ATP(4-) [cytosol] + water [cytosol] + L-prolinylglycine zwitterion [periplasm] -> ADP(3-) [cytosol] + hydron [cytosol] + hydrogenphosphate [cytosol] + L-prolinylglycine zwitterion [cytosol]
   Genes: ECHADIGB_01238 and ECHADIGB_01240 and ECHADIGB_01242 and ECHADIGB_01241 and ECHADIGB_01239

204. Fructose transport via PEP:Pyr PTS (f6p generating) (periplasm) (FRUpts2pp)
   beta-D-fructofuranose [periplasm] + phosphonatoenolpyruvate [cytosol] -> beta-D-fructofuranose 6-phosphate(2-) [cytosol] + pyruvate [cytosol]
   Genes: ECHADIGB_03186 and ECHADIGB_03187 and ECHADIGB_02408 and ECHADIGB_03185 and ECHADIGB_02409

205. Glucose-6-phosphate transport via phosphate antiport (periplasm) (G6Pt6_2pp)
   D-glucopyranose 6-phosphate(2-) [periplasm] + 2 hydrogenphosphate [cytosol] -> D-glucopyranose 6-phosphate(2-) [cytosol] + 2 hydrogenphosphate [periplasm]
   Genes: ECHADIGB_01062

206. (S)-Propane-1,2-diol facilitated transport (periplasm) (12PPDStpp)
   (S)-propane-1,2-diol [periplasm] <-> (S)-propane-1,2-diol [cytosol]

207. D-glucosamine transport via PEP:Pyr PTS (periplasm) (GAMptspp)
   2-ammonio-2-deoxy-D-glucopyranose [periplasm] + phosphonatoenolpyruvate [cytosol] -> alpha-D-glucosamine 6-phosphate(1-) [cytosol] + pyruvate [cytosol]
   Genes: ECHADIGB_02409 and ECHADIGB_02408 and ECHADIGB_03185 and ECHADIGB_03187 and ECHADIGB_03186

208. (R)-Propane-1,2-diol facilitated transport (periplasm) (12PPDRtpp)
   (R)-propane-1,2-diol [periplasm] <-> (R)-propane-1,2-diol [cytosol]

209. KDO(2)-lipid IV A transport via ABC system (periplasm) (K2L4Aabcpp)
   ATP(4-) [cytosol] + water [cytosol] + (KDO)2-lipid IVA(6-) [cytosol] -> ADP(3-) [cytosol] + hydron [cytosol] + (KDO)2-lipid IVA(6-) [periplasm] + hydrogenphosphate [cytosol]
   Genes: ECHADIGB_04501

210. Fructose-6-phosphate transport via phosphate antiport (periplasm) (F6Pt6_2pp)
   beta-D-fructofuranose 6-phosphate(2-) [periplasm] + 2 hydrogenphosphate [cytosol] -> beta-D-fructofuranose 6-phosphate(2-) [cytosol] + 2 hydrogenphosphate [periplasm]
   Genes: ECHADIGB_01062

211. propanal transport via channel (periplasm) (PPALtpp)
   propanal [cytosol] <-> propanal [periplasm]

212. D-Glucosamine 6-phosphate transport via phosphate antiport (periplasm) (GAM6Pt6_2pp)
   alpha-D-glucosamine 6-phosphate(1-) [periplasm] + 2 hydrogenphosphate [cytosol] -> alpha-D-glucosamine 6-phosphate(1-) [cytosol] + 2 hydrogenphosphate [periplasm]
   Genes: ECHADIGB_01062

213. phosphatidylethanolamine transport via ABC system (n-C16:0, periplasm) (PE160abcpp)
   ATP(4-) [cytosol] + water [cytosol] + 1,2-dihexadecanoyl-sn-glycero-3-phosphoethanolamine zwitterion [cytosol] -> ADP(3-) [cytosol] + hydron [cytosol] + 1,2-dihexadecanoyl-sn-glycero-3-phosphoethanolamine zwitterion [periplasm] + hydrogenphosphate [cytosol]
   Genes: ECHADIGB_04501

214. 1,2 diacylglycerol transport via flipping (periplasm to cytoplasm, n-C14:0) (12DGR140tipp)
   1,2 ditetradecanoylglycerol [periplasm] -> 1,2 ditetradecanoylglycerol [cytosol]

215. 1,2 diacylglycerol transport via flipping (periplasm to cytoplasm, n-C16:0) (12DGR160tipp)
   1,2-dipalmitoyl-sn-glycerol [periplasm] -> 1,2-dipalmitoyl-sn-glycerol [cytosol]

216. 1,2 diacylglycerol transport via flipping (periplasm to cytoplasm, n-C18:0) (12DGR180tipp)
   1,2-dioctadecanoyl-sn-glycerol [periplasm] -> 1,2-dioctadecanoyl-sn-glycerol [cytosol]

217. phosphatidate transport via ABC system (n-C14:0, periplasm) (PA140abcpp)
   ATP(4-) [cytosol] + water [cytosol] + 1,2-dimyrsitoylphosphatidate(2-) [cytosol] -> ADP(3-) [cytosol] + hydron [cytosol] + 1,2-dimyrsitoylphosphatidate(2-) [periplasm] + hydrogenphosphate [cytosol]
   Genes: ECHADIGB_04501

218. 1,2 diacylglycerol transport via flipping (periplasm to cytoplasm, n-C12:0) (12DGR120tipp)
   1,2-dilauroyl-sn-glycerol [periplasm] -> 1,2-dilauroyl-sn-glycerol [cytosol]

219. 2-Acyl-sn-glycero-3-phosphoethanolamine (n-C14:0) transporter via facilitated diffusion (periplasm) (2AGPE140tipp)
   PE(0:0/14:0) [periplasm] -> PE(0:0/14:0) [cytosol]
   Genes: ECHADIGB_01985

220. 2-Acyl-sn-glycero-3-phosphoethanolamine (n-C16:0) transporter via facilitated diffusion (periplasm) (2AGPE160tipp)
   2-hexadecanoyl-sn-glycero-3-phosphoethanolamine zwitterion [periplasm] -> 2-hexadecanoyl-sn-glycero-3-phosphoethanolamine zwitterion [cytosol]
   Genes: ECHADIGB_01985

221. 2-Acyl-sn-glycero-3-phosphoethanolamine (n-C18:0) transporter via facilitated diffusion (periplasm) (2AGPE180tipp)
   2-octadecanoyl-sn-glycero-3-phosphoethanolamine [periplasm] -> 2-octadecanoyl-sn-glycero-3-phosphoethanolamine [cytosol]
   Genes: ECHADIGB_01985

222. phosphatidylethanolamine transport via ABC system (n-C18:0, periplasm) (PE180abcpp)
   ATP(4-) [cytosol] + water [cytosol] + 1,2-distearoylphosphatidylethanolamine zwitterion [cytosol] -> ADP(3-) [cytosol] + hydron [cytosol] + 1,2-distearoylphosphatidylethanolamine zwitterion [periplasm] + hydrogenphosphate [cytosol]
   Genes: ECHADIGB_04501

223. L-Cysteinylglycine (Cys-Gly) transport via ABC system (periplasm) (CGLYabcpp)
   ATP(4-) [cytosol] + L-cysteinylglycine zwitterion [periplasm] + water [cytosol] -> ADP(3-) [cytosol] + L-cysteinylglycine zwitterion [cytosol] + hydron [cytosol] + hydrogenphosphate [cytosol]
   Genes: ECHADIGB_01238 and ECHADIGB_01240 and ECHADIGB_01239 and ECHADIGB_01242 and ECHADIGB_01241

224. 1,2 diacylglycerol transport via flipping (periplasm to cytoplasm, n-C16:1) (12DGR161tipp)
   1,2-di-palmitoleoyl-2-sn-glycerol [periplasm] -> 1,2-di-palmitoleoyl-2-sn-glycerol [cytosol]

225. 1,2 diacylglycerol transport via flipping (periplasm to cytoplasm, n-C18:1) (12DGR181tipp)
   1,2-di-[(11Z)-octadecenoyl]glycerol [periplasm] -> 1,2-di-[(11Z)-octadecenoyl]glycerol [cytosol]

226. Na+/Propionate symporter (periplasm) (PPAt4pp)
   sodium(1+) [periplasm] + propionate [periplasm] -> sodium(1+) [cytosol] + propionate [cytosol]
   Genes: ECHADIGB_04240

227. D-xylonate reversible tranposrt (periplasm) (DXYLONtpp)
   D-xylonate [periplasm] <-> D-xylonate [cytosol]

228. 2-Deoxy-D-glucose transport via PEP:Pyr PTS (periplasm) (2DGLCptspp)
   2-deoxy-D-glucopyranose [periplasm] + phosphonatoenolpyruvate [cytosol] -> 2-deoxy-D-glucopyranose 6-phosphate(2-) [cytosol] + pyruvate [cytosol]
   Genes: ECHADIGB_02409 and ECHADIGB_03187 and ECHADIGB_03185 and ECHADIGB_02408 and ECHADIGB_03186

229. arbutin transport via PEP:Pyr PTS (periplasm) (ARBTptspp)
   hydroquinone O-beta-D-glucopyranoside [periplasm] + phosphonatoenolpyruvate [cytosol] -> arbutin 6-phosphate(2-) [cytosol] + pyruvate [cytosol]
   Genes: ECHADIGB_02111 and ECHADIGB_02408 and ECHADIGB_02409

230. pyridoxal import (PYDXtpp)
   pyridoxal [periplasm] -> pyridoxal [cytosol]

231. pyridoxine import (PYDXNtpp)
   pyridoxine [periplasm] -> pyridoxine [cytosol]

232. pyridoxamine import (PYDAMtpp)
   pyridoxaminium(1+) [periplasm] -> pyridoxaminium(1+) [cytosol]

233. chitobiose transport via PEP:Pyr PTS (periplasm) (CHTBSptspp)
   N,N'-diacetylchitobiose [periplasm] + phosphonatoenolpyruvate [cytosol] -> diacetylchitobiose-6'-phosphate(2-) [cytosol] + pyruvate [cytosol]
   Genes: ECHADIGB_03270 and ECHADIGB_03271 and ECHADIGB_03272 and ECHADIGB_02409 and ECHADIGB_02408

234. F- efflux transport (Ftpp)
   fluoride [cytosol] -> fluoride [periplasm]
   Genes: ECHADIGB_04847

235. 2,3-dihydroxypropane 1-sulfonate transporter (DHPStr)
   3-sulfopropanediol(1-) [cytosol] -> 3-sulfopropanediol(1-) [periplasm]
   Genes: ECHADIGB_00845

236. sulfoquinovose transporter (SQtr)
   6-sulfo-alpha-D-quinovose(1-) [periplasm] -> 6-sulfo-alpha-D-quinovose(1-) [cytosol]
   Genes: ECHADIGB_00846

237. Quinate transport (periplasm) (QUIN2tpp)
   (-)-quinic acid [periplasm] <-> (-)-quinic acid [cytosol]

238. sn-Glycerol 2-phosphate transport via ABC system (periplasm) (GLYC2Pabcpp)
   ATP(4-) [cytosol] + glycerol 2-phosphate(2-) [periplasm] + water [cytosol] -> ADP(3-) [cytosol] + glycerol 2-phosphate(2-) [cytosol] + hydron [cytosol] + hydrogenphosphate [cytosol]
   Genes: ECHADIGB_01371 and ECHADIGB_01368 and ECHADIGB_01370 and ECHADIGB_01369

239. cystine efflux transport (CYSItpp)
   L-cystine [cytosol] -> L-cystine [periplasm]
   Genes: ECHADIGB_00766

240. pseudouridine transport via permease (PSURItpp)
   pseudouridine [periplasm] -> pseudouridine [cytosol]
   Genes: ECHADIGB_02654

241. Methane Transport(periplasm) (CH4t2pp)
   methane [cytosol] -> methane [periplasm]

242. copper transport out via permease (no H+) (CUt2pp)
   copper(1+) [cytosol] -> copper(1+) [periplasm]
   Genes: ECHADIGB_01514 or ECHADIGB_04997 or ECHADIGB_03592 or ECHADIGB_04897 or ECHADIGB_00534 or ECHADIGB_01878 or ECHADIGB_04616

243. CO2 transporter via diffusion (periplasm) (CO2tpp)
   carbon dioxide [periplasm] <-> carbon dioxide [cytosol]
   Genes: none (spontaneous)

244. acetaldehyde reversible transport (periplasm) (ACALDtpp)
   acetaldehyde [periplasm] <-> acetaldehyde [cytosol]
   Genes: none (spontaneous)

245. formaldehyde transport via diffusion (periplasm) (FALDtpp)
   formaldehyde [periplasm] <-> formaldehyde [cytosol]
   Genes: none (spontaneous)

246. h2s transport (periplasm) (H2St1pp)
   hydrogen sulfide [cytosol] -> hydrogen sulfide [periplasm]
   Genes: none (spontaneous)

247. hydrogen transport diffusion (periplasm) (H2tpp)
   dihydrogen [periplasm] <-> dihydrogen [cytosol]
   Genes: none (spontaneous)

248. Methanol reversible transport via diffusion (periplasm) (MEOHtrpp)
   methanol [periplasm] <-> methanol [cytosol]
   Genes: none (spontaneous)

249. ethanol reversible transport via diffusion (periplasm) (ETOHtrpp)
   ethanol [periplasm] <-> ethanol [cytosol]
   Genes: none (spontaneous)

250. Dimethyl sulfoxide transport via diffusion (periplasm) (DMSOtpp)
   dimethyl sulfoxide [periplasm] <-> dimethyl sulfoxide [cytosol]
   Genes: none (spontaneous)

251. D-allose transport via ABC system (periplasm) (ALLabcpp)
   aldehydo-D-allose [periplasm] + ATP(4-) [cytosol] + water [cytosol] -> ADP(3-) [cytosol] + aldehydo-D-allose [cytosol] + hydron [cytosol] + hydrogenphosphate [cytosol]
   Genes: GAP

252. 2-O-alpha-mannosyl-D-glycerate transport via PEP:Pyr PTS (periplasm) (MANGLYCptspp)
   2-(alpha-D-mannosyl)-D-glycerate [periplasm] + phosphonatoenolpyruvate [cytosol] -> 2-O-(6-phospho-alpha-D-mannosyl)-D-glycerate [cytosol] + pyruvate [cytosol]
   Genes: GAP

253. Galactitol transport via PEP:Pyr PTS (periplasm) (GALTptspp)
   galactitol [periplasm] + phosphonatoenolpyruvate [cytosol] -> galactitol 1-phosphate(2-) [cytosol] + pyruvate [cytosol]
   Genes: GAP

254. Na+/ 2,3-Dioxo-L-gulonate symport (periplasm) (23DOGULNt4pp)
   2,3-diketogulonate [periplasm] + sodium(1+) [periplasm] -> 2,3-diketogulonate [cytosol] + sodium(1+) [cytosol]
   Genes: GAP

255. methylpshophonic acid abc transporter (MEPNabcpp)
   ATP(4-) [cytosol] + water [cytosol] + methylphosphonate(1-) [periplasm] -> ADP(3-) [cytosol] + hydron [cytosol] + methylphosphonate(1-) [cytosol] + hydrogenphosphate [cytosol]
   Genes: GAP

256. L-valine transport via ABC system (periplasm) (VALabcpp)
   ATP(4-) [cytosol] + water [cytosol] + L-valine zwitterion [periplasm] -> ADP(3-) [cytosol] + hydron [cytosol] + hydrogenphosphate [cytosol] + L-valine zwitterion [cytosol]
   Genes: ECHADIGB_01363 and ECHADIGB_01364 and ECHADIGB_01358 and ECHADIGB_01365 and ECHADIGB_01366

257. L-valine transport out via proton antiport (periplasm) (VALt3pp)
   hydron [periplasm] + L-valine zwitterion [cytosol] -> hydron [cytosol] + L-valine zwitterion [periplasm]
   Genes: (ECHADIGB_02144 and ECHADIGB_02145) or ECHADIGB_00552

258. L-valine reversible transport via proton symport (periplasm) (VALt2rpp)
   hydron [periplasm] + L-valine zwitterion [periplasm] -> hydron [cytosol] + L-valine zwitterion [cytosol]
   Genes: ECHADIGB_05064

259. L-alanine transport via ABC system (periplasm) (ALAabcpp)
   L-alanine [periplasm] + ATP(4-) [cytosol] + water [cytosol] -> ADP(3-) [cytosol] + L-alanine [cytosol] + hydron [cytosol] + hydrogenphosphate [cytosol]
   Genes: ECHADIGB_01366 and ECHADIGB_01364 and ECHADIGB_01365 and ECHADIGB_01358 and ECHADIGB_01363

260. L-alanine export via facilited diffusion (ALAtpp)
   L-alanine [cytosol] -> L-alanine [periplasm]
   Genes: ECHADIGB_02158

261. L-alanine transport in via sodium symport (periplasm) (ALAt4pp)
   L-alanine [periplasm] + sodium(1+) [periplasm] -> L-alanine [cytosol] + sodium(1+) [cytosol]
   Genes: ECHADIGB_00300

262. L-alanine transport in via proton symport (periplasm) (ALAt2pp)
   L-alanine [periplasm] + hydron [periplasm] -> L-alanine [cytosol] + hydron [cytosol]
   Genes: ECHADIGB_00483 or ECHADIGB_00563

263. L-cysteine uptake via ABC system (periplasm) (CYSabcpp), EC 3.6.3.21
   ATP(4-) [cytosol] + L-cysteine zwitterion [periplasm] + water [cytosol] -> ADP(3-) [cytosol] + L-cysteine zwitterion [cytosol] + hydron [cytosol] + hydrogenphosphate [cytosol]
   Genes: ECHADIGB_03055 and ECHADIGB_03053 and ECHADIGB_03056

264. L-cysteine export via ABC system (cytoplasm to periplasm) (CYSabc2pp), EC 3.6.3.21
   ATP(4-) [cytosol] + L-cysteine zwitterion [cytosol] + water [cytosol] -> ADP(3-) [cytosol] + L-cysteine zwitterion [periplasm] + hydron [cytosol] + hydrogenphosphate [cytosol]
   Genes: ECHADIGB_04526 and ECHADIGB_04527

265. L-cysteine export via facilitated transport (CYStpp)
   L-cysteine zwitterion [cytosol] -> L-cysteine zwitterion [periplasm]
   Genes: ECHADIGB_02247 or ECHADIGB_03757

266. L-leucine transport via ABC system (periplasm) (LEUabcpp)
   ATP(4-) [cytosol] + water [cytosol] + L-leucine zwitterion [periplasm] -> ADP(3-) [cytosol] + hydron [cytosol] + L-leucine zwitterion [cytosol] + hydrogenphosphate [cytosol]
   Genes: (ECHADIGB_01365 and ECHADIGB_01358 and ECHADIGB_01363 and ECHADIGB_01366 and ECHADIGB_01364) or (ECHADIGB_01362 and ECHADIGB_01364 and ECHADIGB_01365 and ECHADIGB_01363 and ECHADIGB_01366)

267. L-leucine transport out via proton antiport (periplasm) (LEUt3pp)
   hydron [periplasm] + L-leucine zwitterion [cytosol] -> hydron [cytosol] + L-leucine zwitterion [periplasm]
   Genes: ECHADIGB_03207 or ECHADIGB_00552

268. L-leucine reversible transport via proton symport (periplasm) (LEUt2rpp)
   hydron [periplasm] + L-leucine zwitterion [periplasm] -> hydron [cytosol] + L-leucine zwitterion [cytosol]
   Genes: ECHADIGB_05064

269. L-methionine transport via ABC system (periplasm) (METabcpp)
   ATP(4-) [cytosol] + water [cytosol] + L-methionine [periplasm] -> ADP(3-) [cytosol] + hydron [cytosol] + L-methionine [cytosol] + hydrogenphosphate [cytosol]
   Genes: ECHADIGB_00111 and ECHADIGB_00112 and ECHADIGB_00110

270. L-methionine tranport out via proton antiport (periplasm) (METt3pp)
   hydron [periplasm] + L-methionine [cytosol] -> hydron [cytosol] + L-methionine [periplasm]
   Genes: ECHADIGB_03207 or ECHADIGB_00552

271. L-serine via sodium symport (periplasm) (SERt4pp)
   sodium(1+) [periplasm] + L-serine [periplasm] -> sodium(1+) [cytosol] + L-serine [cytosol]
   Genes: ECHADIGB_01712

272. L-serine export via facilitated transport (SERtpp)
   L-serine [cytosol] -> L-serine [periplasm]
   Genes: ECHADIGB_03757

273. L-serine reversible transport via proton symport (periplasm) (SERt2rpp)
   hydron [periplasm] + L-serine [periplasm] -> hydron [cytosol] + L-serine [cytosol]
   Genes: ECHADIGB_02025 or ECHADIGB_01687

274. L-isoleucine transport via ABC system (periplasm) (ILEabcpp)
   ATP(4-) [cytosol] + water [cytosol] + L-isoleucine zwitterion [periplasm] -> ADP(3-) [cytosol] + hydron [cytosol] + L-isoleucine zwitterion [cytosol] + hydrogenphosphate [cytosol]
   Genes: ECHADIGB_01364 and ECHADIGB_01365 and ECHADIGB_01358 and ECHADIGB_01363 and ECHADIGB_01366

275. L-isoleucine transport out via proton antiport (periplasm) (ILEt3pp)
   hydron [periplasm] + L-isoleucine zwitterion [cytosol] -> hydron [cytosol] + L-isoleucine zwitterion [periplasm]
   Genes: ECHADIGB_00552

276. L-isoleucine reversible transport via proton symport (periplasm) (ILEt2rpp)
   hydron [periplasm] + L-isoleucine zwitterion [periplasm] -> hydron [cytosol] + L-isoleucine zwitterion [cytosol]
   Genes: ECHADIGB_05064

277. spermidine transport via ABC system (periplasm) (SPMDabcpp), EC 3.6.3.31
   ATP(4-) [cytosol] + water [cytosol] + spermidine(3+) [periplasm] -> ADP(3-) [cytosol] + hydron [cytosol] + hydrogenphosphate [cytosol] + spermidine(3+) [cytosol]
   Genes: (ECHADIGB_04020 and ECHADIGB_04018 and ECHADIGB_04019 and ECHADIGB_04017) or (ECHADIGB_03660 and ECHADIGB_03659 and ECHADIGB_03658 and ECHADIGB_03657)

278. spermidine transport out via proton antiport (periplasm) (SPMDt3pp)
   hydron [periplasm] + spermidine(3+) [cytosol] -> hydron [cytosol] + spermidine(3+) [periplasm]
   Genes: ECHADIGB_03413 and ECHADIGB_03414

279. Reduced glutathione via ABC system (periplasm) (GTHRDabcpp)
   ATP(4-) [cytosol] + glutathionate(1-) [periplasm] + water [cytosol] -> ADP(3-) [cytosol] + glutathionate(1-) [cytosol] + hydron [cytosol] + hydrogenphosphate [cytosol]
   Genes: ECHADIGB_04590 and ECHADIGB_04591 and ECHADIGB_04592 and ECHADIGB_04589

280. glutathione export via ABC system (cytoplasm to periplasm) (GTHRDabc2pp)
   ATP(4-) [cytosol] + glutathionate(1-) [cytosol] + water [cytosol] -> ADP(3-) [cytosol] + glutathionate(1-) [periplasm] + hydron [cytosol] + hydrogenphosphate [cytosol]
   Genes: ECHADIGB_04527 and ECHADIGB_04526

281. glycine transport in via sodium symport (periplasm) (GLYt4pp)
   glycine [periplasm] + sodium(1+) [periplasm] -> glycine [cytosol] + sodium(1+) [cytosol]
   Genes: ECHADIGB_00300

282. glycine transport via facillitated diffusion (GLYtpp)
   glycine [cytosol] <-> glycine [periplasm]
   Genes: ECHADIGB_00789

283. glycine transport in via proton symport (periplasm) (GLYt2pp)
   glycine [periplasm] + hydron [periplasm] -> glycine [cytosol] + hydron [cytosol]
   Genes: ECHADIGB_03204 or ECHADIGB_00483

284. beta-alanine transport in via proton symport (periplasm) (BALAt2pp)
   beta-alanine [periplasm] + hydron [periplasm] -> beta-alanine [cytosol] + hydron [cytosol]
   Genes: ECHADIGB_00483

285. D-alanine transport in via proton symport (periplasm) (DALAt2pp)
   D-alanine [periplasm] + hydron [periplasm] -> D-alanine [cytosol] + hydron [cytosol]
   Genes: ECHADIGB_00483

286. L-galactonate transport via proton symport (periplasm) (GALCTNLt2pp)
   L-galactonate [periplasm] + hydron [periplasm] -> L-galactonate [cytosol] + hydron [cytosol]
   Genes: ECHADIGB_00353

287. thymine transport out via proton antiport (periplasm) (THYMt3pp)
   hydron [periplasm] + thymine [cytosol] -> hydron [cytosol] + thymine [periplasm]

288. ethanolamine transport in via proton symport (ETHAt2pp)
   ethanolaminium(1+) [periplasm] + hydron [periplasm] -> ethanolaminium(1+) [cytosol] + hydron [cytosol]

289. L-alanyl-L-glutamate transport in via proton symport (periplasm) (LALALGLUtpp)
   L-alanyl-L-glutamate(1-) [periplasm] + hydron [periplasm] -> L-alanyl-L-glutamate(1-) [cytosol] + hydron [cytosol]
   Genes: ECHADIGB_03375 or ECHADIGB_01298 or ECHADIGB_00563 or ECHADIGB_04771

290. L-alanyl-D-glutamate transport in via proton symport (periplasm) (LALADGLUtpp)
   L-alanyl-D-glutamate(1-) [periplasm] + hydron [periplasm] -> L-alanyl-D-glutamate(1-) [cytosol] + hydron [cytosol]
   Genes: ECHADIGB_04771 or ECHADIGB_03375 or ECHADIGB_01298 or ECHADIGB_00563

291. Biotin transport via proton symport (periplasm) (BTNt2ipp)
   biotinate [periplasm] + hydron [periplasm] -> biotinate [cytosol] + hydron [cytosol]

292. D-tartrate transport via proton symport (3 H) (periplasm) (TARTt2_3pp)
   3 hydron [periplasm] + D-tartrate(2-) [periplasm] -> 3 hydron [cytosol] + D-tartrate(2-) [cytosol]
   Genes: ECHADIGB_00571

293. quorum signal AI-2 exporter (AI2tpp)
   (2R,4S)-2-methyltetrahydrofuran-2,3,3,4-tetrol [cytosol] -> (2R,4S)-2-methyltetrahydrofuran-2,3,3,4-tetrol [periplasm]
   Genes: ECHADIGB_03412

294. autoinducer-2 ABC transporter (AI2abcpp)
   ATP(4-) [cytosol] + water [cytosol] + (2R,4S)-2-methyltetrahydrofuran-2,3,3,4-tetrol [periplasm] -> ADP(3-) [cytosol] + hydron [cytosol] + (2R,4S)-2-methyltetrahydrofuran-2,3,3,4-tetrol [cytosol] + hydrogenphosphate [cytosol]
   Genes: ECHADIGB_03739 and ECHADIGB_03736 and ECHADIGB_03738 and ECHADIGB_03737

295. cholate transport via proton antiport (CHOLATEtpp)
   Cholate c [cytosol] + hydron [periplasm] -> Cholate c [periplasm] + hydron [cytosol]
   Genes: ECHADIGB_00372

296. 4-hydroxybenzoate transport out via antiporter (4HBZt3pp)
   4-hydroxybenzoate [cytosol] + hydron [periplasm] -> 4-hydroxybenzoate [periplasm] + hydron [cytosol]
   Genes: ECHADIGB_01564 and ECHADIGB_01563

297. uric acid transporter (URATEtpp)
   hydron [periplasm] + 7H-purine-2,6,8-triol [periplasm] -> hydron [cytosol] + 7H-purine-2,6,8-triol [cytosol]
   Genes: ECHADIGB_01913

298. uridine transport in via proton symport (periplasm) (URIt2pp)
   hydron [periplasm] + uridine [periplasm] -> hydron [cytosol] + uridine [cytosol]
   Genes: GAP

299. L-xylulose transport in via proton symport (periplasm) (XYLUt2pp)
   hydron [periplasm] + L-xylulose [periplasm] -> hydron [cytosol] + L-xylulose [cytosol]
   Genes: GAP

300. S-methylmethionine permease (periplasm) (MMETt2pp)
   hydron [periplasm] + S-methyl-L-methionine [periplasm] -> hydron [cytosol] + S-methyl-L-methionine [cytosol]
   Genes: GAP

301. D-galactonate transport via proton symport (periplasm) (GALCTNt2pp)
   D-galactonate [periplasm] + hydron [periplasm] -> D-galactonate [cytosol] + hydron [cytosol]
   Genes: GAP